# Purine metabolism - Paenibacillus sp. M2
KEGG pathway pamz00230
Organism: Paenibacillus sp. M2 (Prokaryotes > Bacteria > Bacilli > Paenibacillus)
Genes are placed on KEGG's reference pathway by orthology. The organism may not use every step.
Only part of this genome's gene assignments is listed here.
Class: Metabolism > Nucleotide metabolism

## Reactions
* 5'-Phosphoribosyl-N-formylglycinamide => 2-(Formamido)-N1-(5'-phosphoribosyl)acetamidine. ATP + 5'-Phosphoribosyl-N-formylglycinamide + L-Glutamine + H2O <=> ADP + Orthophosphate + 2-(Formamido)-N1-(5'-phosphoribosyl)acetamidine + L-Glutamate (R04463, EC 6.3.5.3). Catalysed by phosphoribosylformylglycinamidine synthase subunit PurL: purL (ACETMN_03940).
* 2-(Formamido)-N1-(5'-phosphoribosyl)acetamidine => Aminoimidazole ribotide. ATP + 2-(Formamido)-N1-(5'-phosphoribosyl)acetamidine <=> ADP + Orthophosphate + Aminoimidazole ribotide (R04208, EC 6.3.3.1). Catalysed by phosphoribosylformylglycinamidine cyclo-ligase: purM (ACETMN_03955).
* 1-(5'-Phosphoribosyl)-5-amino-4-(N-succinocarboxamide)-imidazole <=> 1-(5'-Phosphoribosyl)-5-amino-4-imidazolecarboxamide. 1-(5'-Phosphoribosyl)-5-amino-4-(N-succinocarboxamide)-imidazole <=> Fumarate + 1-(5'-Phosphoribosyl)-5-amino-4-imidazolecarboxamide (R04559, EC 4.3.2.2). Catalysed by adenylosuccinate lyase: purB (ACETMN_03920).
* N6-(1,2-Dicarboxyethyl)-AMP => AMP. N6-(1,2-Dicarboxyethyl)-AMP <=> Fumarate + AMP (R01083, EC 4.3.2.2). Catalysed by adenylosuccinate lyase: purB.
* Xanthosine 5'-phosphate => GMP. ATP + Xanthosine 5'-phosphate + Ammonia <=> AMP + Diphosphate + GMP (R01230, EC 6.3.5.2). Catalysed by GMP synthase (glutamine-hydrolysing): guaA (ACETMN_03845).
* Xanthosine 5'-phosphate => GMP. ATP + Xanthosine 5'-phosphate + L-Glutamine + H2O <=> AMP + Diphosphate + GMP + L-Glutamate (R01231, EC 6.3.5.2). Catalysed by GMP synthase (glutamine-hydrolysing): guaA.
* Hypoxanthine => IMP. IMP + Diphosphate <=> Hypoxanthine + 5-Phospho-alpha-D-ribose 1-diphosphate (R01132, EC 2.4.2.8). Catalysed by hypoxanthine phosphoribosyltransferase: hpt (ACETMN_00305).
* Xanthine => Xanthosine 5'-phosphate. Xanthosine 5'-phosphate + Diphosphate <=> Xanthine + 5-Phospho-alpha-D-ribose 1-diphosphate (R02142, EC 2.4.2.8). Catalysed by hypoxanthine phosphoribosyltransferase: hpt.
* Urea => HCO3- + Ammonia. Urea + 2 H2O <=> HCO3- + 2 Ammonia (R13420, EC 3.5.1.5). Catalysed by urease subunit alpha: ureC (ACETMN_07245).
* Guanine => GMP. GMP + Diphosphate <=> Guanine + 5-Phospho-alpha-D-ribose 1-diphosphate (R01229, EC 2.4.2.8). Catalysed by hypoxanthine phosphoribosyltransferase: hpt.
* N6-Succino-2-amino-2'-deoxyadenylate => dZMP. N6-Succino-2-amino-2'-deoxyadenylate <=> dZMP + Fumarate (R12851, EC 4.3.2.2). Catalysed by adenylosuccinate lyase: purB.
